Citrate cycle (TCA cycle) in Pseudomonas putida KT2440
Subsystem of Pseudomonas_putida_KT2440_SEED_model (auz107/DS_Lab), a genome-scale metabolic model of Pseudomonas putida KT2440. It holds 8 reactions and 11 genes.
The model file names no subsystems; reactions are grouped by the subsystem or pathway that their identifiers have in BiGG, VMH, KEGG or MetaCyc, so a group may be only a fragment of its pathway.

reaction | equation | compartment | EC | gene rule | PMID
isocitrate hydro-lyase | Isocitrate <=> H2O + cis-Aconitate | cytosol | 4.2.1.3 | (peg.2091) or (peg.2318) | -
citrate hydro-lyase | Citrate <=> H2O + cis-Aconitate | cytosol | 4.2.1.3 | (peg.2091) or (peg.2318) | -
(S)-Malate hydro-lyase | L-Malate <=> H2O + Fumarate | cytosol | 4.2.1.2 | (peg.888) or (peg.935) or (peg.1741) | -
(S)-malate:NAD+ oxidoreductase | NAD + L-Malate <=> NADH + Oxaloacetate + H+ | cytosol | 1.1.1.299, 1.1.1.37 | peg.645 | -
Citrate oxaloacetate-lyase ((pro-3S)-CH2COO- -> acetyl-CoA) | H2O + Acetyl-CoA + Oxaloacetate => CoA + H+ + Citrate | cytosol | 2.3.3.3 | peg.4141 | -
Pyruvate:carbon-dioxide ligase (ADP-forming) | ATP + Pyruvate + H2CO3 <=> ADP + Phosphate + Oxaloacetate + H+ | cytosol | 6.4.1.1 | peg.5278 | -
Succinate:CoA ligase (ADP-forming) | ATP + CoA + Succinate <=> ADP + Phosphate + Succinyl-CoA | cytosol | 6.2.1.5 | peg.4133 and peg.4132 | -
succinyl-CoA:enzyme N6-(dihydrolipoyl)lysine S-succinyltransferase | Succinyl-CoA + Dihydrolipoamide <=> CoA + S-Succinyldihydrolipoamide | cytosol | 2.3.1.61 | peg.4135 | -

Genes: peg.2091, peg.2318, peg.4135, peg.4141, peg.888, peg.935, peg.1741, peg.645, peg.5278, peg.4133, peg.4132